# Fructoselysine and Psicoselysine Degradation (SMP0499837)

Organism: Bacteroides intestinalis
Category: Metabolite Pathway / Metabolic
Propagated by homology from SMP0002063

## Description
Fructosamines are compounds that result from glycation reactions between a sugar and a primary amine, followed by isomerization via the Amadori rearrangement. In fructoselysine degradation, fructoselysine firstly converts to 1-[(5-Amino-5-carboxypentyl)amino]-1-deoxyfructose by protein frlC, and then 1-[(5-Amino-5-carboxypentyl)amino]-1-deoxyfructose is transformed to fructoselysine-6-phosphate by fructoselysine kinase which is powered by ATP. Fructoselysine-6-phosphate finally degrades to β-D-Glucose 6-phosphate and L-lysine by fructoselysine 6-phosphate deglycase.